Vitamin B6 metabolism in Lachnoclostridium phytofermentans 2 (metagenomic species pangenome msp_0115c)
Subsystem of Gut microbiome atlas model msp_0115c, a genome-scale metabolic model of Lachnoclostridium phytofermentans 2 (metagenomic species pangenome msp_0115c). It holds 7 reactions.
The model file names no subsystems; reactions are grouped by the subsystem or pathway that their identifiers have in BiGG, VMH, KEGG or MetaCyc, so a group may be only a fragment of its pathway.

- ATP + Pyridoxal => ADP + Pyridoxal phosphate in the cytosol. ATP:pyridoxal 5'-phosphotransferase (EC 2.7.1.35), no gene assigned.
- ATP + Pyridoxol => ADP + Pyridoxine phosphate in the cytosol. ATP:pyridoxal 5'-phosphotransferase (EC 2.7.1.35), no gene assigned.
- ATP + PM => ADP + Pyridoxamine phosphate in the cytosol. ATP:pyridoxal 5'-phosphotransferase (EC 2.7.1.35), no gene assigned.
- 2-Oxoglutarate + 4-(Phosphonooxy)-threonine <=> L-Glutamate + 2-Oxo-3-hydroxy-4-phosphobutanoate in the cytosol. O-Phospho-4-hydroxy-L-threonine:2-oxoglutarate aminotransferase (EC 2.6.1.52), no gene assigned.
- H2O + 4-(Phosphonooxy)-threonine => Phosphate + H+ + 4-Hydroxy-L-threonine in the cytosol. O-Phospho-4-hydroxy-L-threonine phospho-lyase (adding water) (EC 4.2.3.1), no gene assigned.
- NAD + 4-(Phosphonooxy)-threonine <=> NADH + H+ + 2-Amino-3-oxo-4-phosphonooxybutyrate in the cytosol. NAD-dependent threonine 4-phosphate dehydrogenase (EC 1.1.1.262), no gene assigned.
- H+ + 2-Amino-3-oxo-4-phosphonooxybutyrate => CO2 + 3-Amino-2-oxopropyl phosphate in the cytosol. rxn05116, no gene assigned.